Vitamin B6 Metabolism in Homo sapiens
Subsystem of Result_H_sapiens_RECON1 (ankueken/SCC), a genome-scale metabolic model of Homo sapiens. It holds 11 reactions and 4 genes.

1. Hypothetical enyme (HYPOE), EC 3.1.3.74
   H2O + Pyridoxamine 5'-phosphate -> Phosphate + Pyridoxamine  (cytosol)
   Genes: PDXP

2. Pyridoxamine kinase (PYDAMK), EC 2.7.1.35
   ATP + Pyridoxamine -> H+ + ADP + Pyridoxamine 5'-phosphate  (cytosol)
   Genes: PDXK

3. Pyridoxamine 5'-phosphate oxidase (PYAM5PO), EC 1.4.3.5
   H2O + O2 + Pyridoxamine 5'-phosphate -> Hydrogen peroxide + Ammonium + Pyridoxal 5'-phosphate  (cytosol)
   Genes: PNPO

4. Pyridoxine 5'-phosphate oxidase (PDX5POi_rev), EC 1.4.3.5
   Hydrogen peroxide + Pyridoxal 5'-phosphate -> O2 + Pyridoxine 5'-phosphate  (cytosol)
   Genes: PNPO

5. Pyridoxine 5'-phosphate oxidase (PDX5POi), EC 1.4.3.5
   O2 + Pyridoxine 5'-phosphate -> Hydrogen peroxide + Pyridoxal 5'-phosphate  (cytosol)
   Genes: PNPO

6. Pyridoxamine 5'-phosphate oxidase (PYAM5PO_rev), EC 1.4.3.5
   Hydrogen peroxide + Ammonium + Pyridoxal 5'-phosphate -> H2O + O2 + Pyridoxamine 5'-phosphate  (cytosol)
   Genes: PNPO

7. Pyridoxal 5-phosphate phosphatase (PYDXPP), EC 3.1.3.74
   H2O + Pyridoxal 5'-phosphate -> Phosphate + Pyridoxal  (cytosol)
   Genes: PDXP

8. Pyridoxal dehydrogenase (PYDXDH), EC 1.2.3.8
   H2O + O2 + Pyridoxal -> Hydrogen peroxide + 4pyrdx c  (cytosol)
   Genes: AOX1

9. Pyridoxal kinase (PYDXK), EC 2.7.1.35
   ATP + Pyridoxal -> H+ + ADP + Pyridoxal 5'-phosphate  (cytosol)
   Genes: PDXK

10. Pyridoxine 5-phosphate phosphatase (PDXPP), EC 3.1.3.74
   H2O + Pyridoxine 5'-phosphate -> Phosphate + Pyridoxine  (cytosol)
   Genes: PDXP

11. Pyridoxine kinase (PYDXNK), EC 2.7.1.35
   ATP + Pyridoxine -> H+ + ADP + Pyridoxine 5'-phosphate  (cytosol)
   Genes: PDXK

Genes: PDXP, PNPO, PDXK, AOX1